One subsystem of SynechocystisPCC6803 (AuReMe/aureme_docker), a genome-scale metabolic model of Synechocystis sp. PCC 6803: 8 reactions and 9 genes.
The model file names no subsystems; reactions are grouped by the subsystem or pathway that their identifiers have in BiGG, VMH, KEGG or MetaCyc, so a group may be only a fragment of its pathway.

- L-Serine_cyt + Acetyl-CoA_cyt -> CoA_cyt + O-Acetyl-L-serine_cyt in the cytosol. R182, encoded by slr1348.
- O-Acetyl-L-serine_cyt + Hydrogen sulfide_cyt -> L-Cysteine_cyt + Acetate_cyt in the cytosol. R184, encoded by (sll0712) or (slr1842).
- L-Homocysteine_cyt + 5-Methyltetrahydrofolate_cyt -> L-Methionine_cyt + Tetrahydrofolate_cyt in the cytosol. R193, encoded by slr0212.
- H2O_cyt + L-Methionine_cyt + ATP_cyt -> Orthophosphate_cyt + Diphosphate_cyt + S-Adenosyl-L-methionine_cyt in the cytosol. R196, encoded by sll0927.
- Orthophosphate_cyt + 5'-Methylthioadenosine_cyt -> S-Methyl-5-thio-D-ribose 1-phosphate_cyt + Adenine_cyt in the cytosol. R631, encoded by sll0135.
- S-Methyl-5-thio-D-ribose 1-phosphate_cyt <-> S-Methyl-5-thio-D-ribulose 1-phosphate_cyt in the cytosol. R632, encoded by slr1938.
- DNA cytosine_cyt_b + S-Adenosyl-L-methionine_cyt -> DNA 5-methylcytosine_cyt_b + S-Adenosyl-L-homocysteine_cyt in the cytosol. R195, encoded by slr0214.
- H2O_cyt + S-Adenosyl-L-homocysteine_cyt -> L-Homocysteine_cyt + Adenosine_cyt in the cytosol. R194, encoded by sll1234.

Genes: slr1348, sll0712, slr1842, slr0212, sll1234, slr0214, sll0927, sll0135, slr1938

Subsystem: Cysteine and methionine metabolism